KBase model GCF_001027285.1: Fatty acid biosynthesis
Organism: Archangium gephyra
37 reactions and 86 genes.
The model file names no subsystems; reactions are grouped by the subsystem or pathway that their identifiers have in BiGG, VMH, KEGG or MetaCyc, so a group may be only a fragment of its pathway.

1. Butyryl-[acyl-carrier protein]:malonyl-CoA C-acyltransferase(decarboxylating, oxoacyl- and enoyl-reducing and thioester-hydrolysing), EC 1.3.1.10
   NADPH + 2 H+ + But-2-enoyl-[acyl-carrier protein] -> NADP + Butyryl-ACP  (cytosol)
   Genes: AA314_RS29875

2. butyryl-[acyl-carrier protein]:malonyl-[acyl-carrier-protein] C-acyltransferase (decarboxylating), EC 2.3.1.179, 2.3.1.180, 2.3.1.41
   Butyryl-ACP + Malonyl-acyl-carrierprotein- -> CO2 + 3-Oxohexanoyl-[acp] + ACP  (cytosol)
   Genes: AA314_RS41500 and AA314_RS35805 and AA314_RS04185 and AA314_RS32795 and AA314_RS20295 and AA314_RS20315 and AA314_RS41340 and AA314_RS22345 and AA314_RS34960

3. (3R)-3-Hydroxyhexanoyl-[acyl-carrier-protein]:NADP+ oxidoreductase, EC 1.1.1.100, 2.3.1.85, 2.3.1.86
   NADP + D-3-Hydroxyhexanoyl-[acp] <-> NADPH + 3-Oxohexanoyl-[acp]  (cytosol)
   Genes: AA314_RS13555 and AA314_RS31385 and AA314_RS01285 and AA314_RS05710 and AA314_RS24415 and AA314_RS01240 and AA314_RS27255 and AA314_RS18105 and AA314_RS09535 and AA314_RS18610 and AA314_RS41290 and AA314_RS48545 and AA314_RS06520 and AA314_RS31620 and AA314_RS11590 and AA314_RS41770 and AA314_RS26875 and AA314_RS20305 and AA314_RS05530 and AA314_RS34460 and AA314_RS28555 and AA314_RS31165 and AA314_RS37120 and AA314_RS14830 and AA314_RS04175 and AA314_RS13055 and AA314_RS22350 and AA314_RS04630 and AA314_RS24405 and AA314_RS01670 and AA314_RS47020 and AA314_RS21220

4. [Acyl-carrier-protein] acetyltransferase
   CoA + H+ + hexadecanoyl-acp <-> Palmitoyl-CoA + ACP  (cytosol)
   Genes: AA314_RS25730 and AA314_RS25245 and AA314_RS12285 and AA314_RS24310 and AA314_RS12295 and AA314_RS32805 and AA314_RS10415 and AA314_RS32800 and AA314_RS40140 and AA314_RS20300 and AA314_RS25670 and AA314_RS28690

5. Malonyl-CoA:[acyl-carrier-protein] S-malonyltransferase, EC 2.3.1.39, 2.3.1.85, 2.3.1.86
   H+ + Malonyl-CoA + ACP <-> CoA + Malonyl-acyl-carrierprotein-  (cytosol)
   Genes: AA314_RS25730 and AA314_RS25245 and AA314_RS12285 and AA314_RS24310 and AA314_RS32805 and AA314_RS12295 and AA314_RS10415 and AA314_RS32800 and AA314_RS40140 and AA314_RS20300 and AA314_RS25670 and AA314_RS28690

6. hexanoyl-[acyl-carrier protein]:malonyl-[acyl-carrier-protein] C-acyltransferase (decarboxylating), EC 2.3.1.179, 2.3.1.180, 2.3.1.41
   H+ + Hexanoyl-ACP + Malonyl-acyl-carrierprotein- -> CO2 + 3-oxooctanoyl-acp + ACP  (cytosol)
   Genes: AA314_RS41500 and AA314_RS35805 and AA314_RS04185 and AA314_RS32795 and AA314_RS20295 and AA314_RS20315 and AA314_RS41340 and AA314_RS22345 and AA314_RS34960

7. (3R)-3-Hydroxyoctanoyl-[acyl-carrier-protein]:NADP+ oxidoreductase, EC 1.1.1.100, 2.3.1.85, 2.3.1.86
   NADP + (R)-3-Hydroxyoctanoyl-[acyl-carrier protein] <-> NADPH + H+ + 3-oxooctanoyl-acp  (cytosol)
   Genes: AA314_RS13555 and AA314_RS31385 and AA314_RS01285 and AA314_RS05710 and AA314_RS01240 and AA314_RS24415 and AA314_RS27255 and AA314_RS18105 and AA314_RS09535 and AA314_RS18610 and AA314_RS41290 and AA314_RS48545 and AA314_RS31620 and AA314_RS06520 and AA314_RS11590 and AA314_RS41770 and AA314_RS20305 and AA314_RS26875 and AA314_RS05530 and AA314_RS34460 and AA314_RS28555 and AA314_RS31165 and AA314_RS37120 and AA314_RS14830 and AA314_RS04175 and AA314_RS13055 and AA314_RS22350 and AA314_RS04630 and AA314_RS24405 and AA314_RS01670 and AA314_RS47020 and AA314_RS21220

8. acetyl-CoA:[acyl-carrier-protein] S-acetyltransferase, EC 2.3.1.179, 2.3.1.180, 2.3.1.38
   Acetyl-CoA + ACP <-> CoA + Acetyl-ACP  (cytosol)
   Genes: AA314_RS41500 and AA314_RS35805 and AA314_RS04185 and AA314_RS32795 and AA314_RS20295 and AA314_RS20315 and AA314_RS41340 and AA314_RS22345 and AA314_RS34960

9. Acyl-[acyl-carrier-protein]:malonyl-[acyl-carrier-protein] C-acyltransferase (decarboxylating), EC 2.3.1.179, 2.3.1.180, 2.3.1.41
   Malonyl-acyl-carrierprotein- + Acetyl-ACP -> CO2 + Acetoacetyl-ACP + ACP  (cytosol)
   Genes: AA314_RS41500 and AA314_RS35805 and AA314_RS04185 and AA314_RS32795 and AA314_RS20295 and AA314_RS20315 and AA314_RS41340 and AA314_RS22345 and AA314_RS34960

10. (3R)-3-Hydroxybutanoyl-[acyl-carrier protein]:NADP+ oxidoreductase, EC 1.1.1.100, 2.3.1.85, 2.3.1.86
   NADP + (R)-3-Hydroxybutanoyl-[acyl-carrier protein] <-> NADPH + Acetoacetyl-ACP  (cytosol)
   Genes: AA314_RS13555 and AA314_RS31385 and AA314_RS01285 and AA314_RS05710 and AA314_RS01240 and AA314_RS24415 and AA314_RS27255 and AA314_RS18105 and AA314_RS09535 and AA314_RS18610 and AA314_RS41290 and AA314_RS48545 and AA314_RS31620 and AA314_RS06520 and AA314_RS11590 and AA314_RS41770 and AA314_RS20305 and AA314_RS26875 and AA314_RS05530 and AA314_RS34460 and AA314_RS28555 and AA314_RS31165 and AA314_RS37120 and AA314_RS14830 and AA314_RS04175 and AA314_RS13055 and AA314_RS22350 and AA314_RS04630 and AA314_RS24405 and AA314_RS01670 and AA314_RS47020 and AA314_RS21220

11. fatty-acyl-ACP synthase (n-C14:0ACP), mitochondrial
   H2O + 2 NADP + CO2 + Myristoyl-ACP + ACP -> 2 NADPH + 2 H+ + Dodecanoyl-ACP + Malonyl-acyl-carrierprotein-  (cytosol)

12. dodecanoyl-[acyl-carrier-protein]:malonyl-[acyl-carrier-protein] C-acyltransferase (decarboxylating), EC 2.3.1.179, 2.3.1.180, 2.3.1.41
   Dodecanoyl-ACP + Malonyl-acyl-carrierprotein- -> CO2 + 3-oxotetradecanoyl-acp + ACP  (cytosol)
   Genes: AA314_RS41500 and AA314_RS35805 and AA314_RS04185 and AA314_RS32795 and AA314_RS20295 and AA314_RS20315 and AA314_RS41340 and AA314_RS22345 and AA314_RS34960

13. (3R)-3-Hydroxytetradecanoyl-[acyl-carrier-protein]:NADP+ oxidoreductase, EC 1.1.1.100, 2.3.1.85, 2.3.1.86
   NADP + HMA <-> NADPH + 3-oxotetradecanoyl-acp  (cytosol)
   Genes: AA314_RS13555 and AA314_RS31385 and AA314_RS01285 and AA314_RS05710 and AA314_RS24415 and AA314_RS01240 and AA314_RS27255 and AA314_RS18105 and AA314_RS09535 and AA314_RS18610 and AA314_RS41290 and AA314_RS48545 and AA314_RS31620 and AA314_RS06520 and AA314_RS11590 and AA314_RS41770 and AA314_RS26875 and AA314_RS20305 and AA314_RS05530 and AA314_RS34460 and AA314_RS28555 and AA314_RS31165 and AA314_RS37120 and AA314_RS14830 and AA314_RS04175 and AA314_RS13055 and AA314_RS04630 and AA314_RS22350 and AA314_RS24405 and AA314_RS01670 and AA314_RS47020 and AA314_RS21220

14. Decanoyl-[acyl-carrier protein]:malonyl-[acyl-carrier-protein] C-acyltransferase (decarboxylating), EC 2.3.1.179, 2.3.1.180, 2.3.1.41
   Decanoyl-ACP + Malonyl-acyl-carrierprotein- -> CO2 + 3-oxododecanoyl-acp + ACP  (cytosol)
   Genes: AA314_RS41500 and AA314_RS35805 and AA314_RS04185 and AA314_RS32795 and AA314_RS20295 and AA314_RS20315 and AA314_RS41340 and AA314_RS22345 and AA314_RS34960

15. (3R)-3-Hydroxydodecanoyl-[acyl-carrier-protein]:NADP+ oxidoreductase, EC 1.1.1.100, 2.3.1.85, 2.3.1.86
   NADP + D-3-Hydroxydodecanoyl-[acp] <-> NADPH + 3-oxododecanoyl-acp  (cytosol)
   Genes: AA314_RS13555 and AA314_RS31385 and AA314_RS01285 and AA314_RS05710 and AA314_RS24415 and AA314_RS01240 and AA314_RS27255 and AA314_RS18105 and AA314_RS09535 and AA314_RS18610 and AA314_RS41290 and AA314_RS48545 and AA314_RS31620 and AA314_RS06520 and AA314_RS11590 and AA314_RS41770 and AA314_RS20305 and AA314_RS26875 and AA314_RS05530 and AA314_RS34460 and AA314_RS28555 and AA314_RS31165 and AA314_RS37120 and AA314_RS14830 and AA314_RS04175 and AA314_RS13055 and AA314_RS04630 and AA314_RS22350 and AA314_RS24405 and AA314_RS01670 and AA314_RS47020 and AA314_RS21220

16. Tetradecanoyl-[acyl-carrier protein]:malonyl-[acyl-carrier-protein] C-acyltransferase (decarboxylating), EC 2.3.1.179, 2.3.1.180, 2.3.1.41
   Myristoyl-ACP + Malonyl-acyl-carrierprotein- -> CO2 + 3-oxohexadecanoyl-acp + ACP  (cytosol)
   Genes: AA314_RS41500 and AA314_RS35805 and AA314_RS04185 and AA314_RS32795 and AA314_RS20295 and AA314_RS20315 and AA314_RS41340 and AA314_RS22345 and AA314_RS34960

17. (3R)-3-Hydroxypalmitoyl-[acyl-carrier-protein]:NADP+ oxidoreductase, EC 1.1.1.100, 2.3.1.85, 2.3.1.86
   NADP + R-3-hydroxypalmitoyl-acyl-carrierprotein- <-> NADPH + 3-oxohexadecanoyl-acp  (cytosol)
   Genes: AA314_RS13555 and AA314_RS31385 and AA314_RS01285 and AA314_RS05710 and AA314_RS01240 and AA314_RS24415 and AA314_RS27255 and AA314_RS18105 and AA314_RS09535 and AA314_RS18610 and AA314_RS41290 and AA314_RS48545 and AA314_RS06520 and AA314_RS31620 and AA314_RS11590 and AA314_RS41770 and AA314_RS20305 and AA314_RS26875 and AA314_RS05530 and AA314_RS34460 and AA314_RS28555 and AA314_RS31165 and AA314_RS37120 and AA314_RS14830 and AA314_RS04175 and AA314_RS13055 and AA314_RS04630 and AA314_RS22350 and AA314_RS24405 and AA314_RS01670 and AA314_RS47020 and AA314_RS21220

18. Octanoyl-[acyl-carrier protein]:malonyl-[acyl-carrier-protein] C-acyltransferase (decarboxylating), EC 2.3.1.179, 2.3.1.180, 2.3.1.41
   Octanoyl-ACP + Malonyl-acyl-carrierprotein- -> CO2 + 3-oxodecanoyl-acp + ACP  (cytosol)
   Genes: AA314_RS41500 and AA314_RS35805 and AA314_RS04185 and AA314_RS32795 and AA314_RS20295 and AA314_RS20315 and AA314_RS41340 and AA314_RS22345 and AA314_RS34960

19. (3R)-3-Hydroxydecanoyl-[acyl-carrier-protein]:NADP+ oxidoreductase, EC 1.1.1.100, 2.3.1.85, 2.3.1.86
   NADP + (R)-3-Hydroxydecanoyl-[acyl-carrier protein] <-> NADPH + H+ + 3-oxodecanoyl-acp  (cytosol)
   Genes: AA314_RS13555 and AA314_RS31385 and AA314_RS01285 and AA314_RS05710 and AA314_RS01240 and AA314_RS24415 and AA314_RS27255 and AA314_RS18105 and AA314_RS09535 and AA314_RS18610 and AA314_RS41290 and AA314_RS48545 and AA314_RS31620 and AA314_RS06520 and AA314_RS11590 and AA314_RS41770 and AA314_RS20305 and AA314_RS26875 and AA314_RS05530 and AA314_RS34460 and AA314_RS28555 and AA314_RS31165 and AA314_RS37120 and AA314_RS14830 and AA314_RS04175 and AA314_RS13055 and AA314_RS22350 and AA314_RS04630 and AA314_RS24405 and AA314_RS01670 and AA314_RS47020 and AA314_RS21220

20. biotin-carboxyl-carrier-protein:carbon-dioxide ligase (ADP-forming), EC 6.3.4.14
   ATP + H2CO3 + Holo-[carboxylase] <-> ADP + Phosphate + H+ + Carboxybiotin-carboxyl-carrier protein  (cytosol)
   Genes: AA314_RS11265 and AA314_RS40445 and AA314_RS29615 and AA314_RS40440 and AA314_RS38060

21. Dodecanoyl-[acyl-carrier protein]:malonyl-CoA C-acyltransferase(decarboxylating, oxoacyl- and enoyl-reducing), EC 1.3.1.9, 2.3.1.86
   NADH + 2 H+ + (2E)-Dodecenoyl-[acp] -> NAD + Dodecanoyl-ACP  (cytosol)
   Genes: AA314_RS42555

22. Tetradecanoyl-[acyl-carrier protein]:malonyl-CoA C-acyltransferase(decarboxylating, oxoacyl- and enoyl-reducing and thioester-hydrolysing), EC 1.3.1.10, 2.3.1.85
   NADPH + 2 H+ + (2E)-Tetradecenoyl-[acp] -> NADP + Myristoyl-ACP  (cytosol)
   Genes: AA314_RS29875

23. Decanoyl-[acyl-carrier protein]:malonyl-CoA C-acyltransferase(decarboxylating, oxoacyl- and enoyl-reducing), EC 1.3.1.9, 2.3.1.86
   NADH + 2 H+ + (2E)-Decenoyl-[acp] -> NAD + Decanoyl-ACP  (cytosol)
   Genes: AA314_RS42555

24. Decanoyl-[acyl-carrier protein]:malonyl-CoA C-acyltransferase(decarboxylating, oxoacyl- and enoyl-reducing and thioester-hydrolysing), EC 1.3.1.10, 2.3.1.85
   NADPH + 2 H+ + (2E)-Decenoyl-[acp] -> NADP + Decanoyl-ACP  (cytosol)
   Genes: AA314_RS29875

25. Butyryl-[acyl-carrier protein]:malonyl-CoA C-acyltransferase(decarboxylating, oxoacyl- and enoyl-reducing), EC 1.3.1.9, 2.3.1.86
   NADH + 2 H+ + But-2-enoyl-[acyl-carrier protein] -> NAD + Butyryl-ACP  (cytosol)
   Genes: AA314_RS42555

26. rxn07579, EC 1.3.1.-, 1.3.1.9
   NADH + H+ + (2E)-Octadecenoyl-[acp] <-> NAD + Stearoyl-[acyl-carrier protein]  (cytosol)
   Genes: AA314_RS42555

27. fatty-acid--CoA ligase (hexadecenoate), peroxisomal
   ATP + CoA + hexadecenoate -> PPi + AMP + Hexadecenoyl-CoA  (cytosol)
   Genes: AA314_RS04190 and AA314_RS19500 and AA314_RS49935 and AA314_RS41330 and AA314_RS24420 and AA314_RS03325 and AA314_RS19950 and AA314_RS15245 and AA314_RS47120 and AA314_RS44145 and AA314_RS51815 and AA314_RS45450 and AA314_RS08135 and AA314_RS51820 and AA314_RS19840 and AA314_RS54330 and AA314_RS04320 and AA314_RS14870 and AA314_RS24555 and AA314_RS28695 and AA314_RS45405 and AA314_RS11960 and AA314_RS32835 and AA314_RS46585 and AA314_RS48460

28. Hexanoyl-[acyl-carrier protein]:oxoacyl- and enoyl-reducing and thioester-hydrolysing), EC 1.3.1.10, 1.3.1.39, 2.3.1.85
   NADPH + H+ + (2E)-Hexenoyl-[acp] -> NADP + Hexanoyl-ACP  (cytosol)
   Genes: AA314_RS29875

29. Octanoyl-[acyl-carrier protein]:malonyl-CoA C-acyltransferase(decarboxylating, oxoacyl- and enoyl-reducing), EC 1.3.1.9, 2.3.1.86
   NADH + H+ + (2E)-Octenoyl-[acp] -> NAD + Octanoyl-ACP  (cytosol)
   Genes: AA314_RS42555

30. Palmitate:CoA ligase (AMP-forming), EC 6.2.1.3
   ATP + CoA + Palmitate -> PPi + AMP + H+ + Palmitoyl-CoA  (cytosol)
   Genes: AA314_RS04190 and AA314_RS19500 and AA314_RS49935 and AA314_RS41330 and AA314_RS24420 and AA314_RS03325 and AA314_RS19950 and AA314_RS15245 and AA314_RS47120 and AA314_RS51815 and AA314_RS44145 and AA314_RS45450 and AA314_RS08135 and AA314_RS51820 and AA314_RS19840 and AA314_RS54330 and AA314_RS04320 and AA314_RS24555 and AA314_RS14870 and AA314_RS28695 and AA314_RS45405 and AA314_RS11960 and AA314_RS32835 and AA314_RS46585 and AA314_RS48460

31. Hexadecanoyl-[acyl-carrier protein:malonyl-CoA C-acyltransferase(decarboxylating, oxoacyl- and enoyl-reducing and thioester-hydrolysing), EC 1.3.1.10, 2.3.1.85
   NADPH + H+ + (2E)-Hexadecenoyl-[acp] -> NADP + hexadecanoyl-acp  (cytosol)
   Genes: AA314_RS29875

32. Acetyl-CoA:carbon-dioxide ligase (ADP-forming), EC 6.4.1.2
   ATP + Acetyl-CoA + H2CO3 <-> ADP + Phosphate + H+ + Malonyl-CoA  (cytosol)
   Genes: AA314_RS43125

33. Dodecanoyl-[acyl-carrier protein]: malonyl-CoA C-acyltransferase(decarboxylating, oxoacyl- and enoyl-reducing and thioester-hydrolysing), EC 1.3.1.10, 1.3.1.39, 2.3.1.85
   NADPH + 2 H+ + (2E)-Dodecenoyl-[acp] -> NADP + Dodecanoyl-ACP  (cytosol)
   Genes: AA314_RS29875

34. Hexadecanoyl-[acyl-carrier protein]:malonyl-CoA C-acyltransferase(decarboxylating, oxoacyl- and enoyl-reducing), EC 1.3.1.9, 2.3.1.86
   NADH + H+ + (2E)-Hexadecenoyl-[acp] -> NAD + hexadecanoyl-acp  (cytosol)
   Genes: AA314_RS42555

35. Tetradecanoyl-[acyl-carrier protein]:malonyl-CoA C-acyltransferase(decarboxylating, oxoacyl- and enoyl-reducing), EC 1.3.1.9, 2.3.1.86
   NADH + 2 H+ + (2E)-Tetradecenoyl-[acp] -> NAD + Myristoyl-ACP  (cytosol)
   Genes: AA314_RS42555

36. Octanoyl-[acyl-carrier protein]:malonyl-CoA C-acyltransferase(decarboxylating, oxoacyl- and enoyl-reducing and thioester-hydrolysing), EC 1.3.1.10, 1.3.1.39, 2.3.1.85
   NADPH + H+ + (2E)-Octenoyl-[acp] -> NADP + Octanoyl-ACP  (cytosol)
   Genes: AA314_RS29875

37. Hexanoyl-[acyl-carrier protein]:malonyl-CoA C-acyltransferase(decarboxylating, oxoacyl- and enoyl-reducing), EC 1.3.1.9, 2.3.1.86
   NADH + H+ + (2E)-Hexenoyl-[acp] -> NAD + Hexanoyl-ACP  (cytosol)
   Genes: AA314_RS42555